Pyrimidine metabolism - Cedecea neteri ND14a
KEGG pathway cen00240
Organism: Cedecea neteri ND14a (Prokaryotes > Bacteria > Enterobacteria > Cedecea)
Projected from a reference pathway through KEGG orthologs, so not all of it need apply to this organism.
Class: Metabolism > Nucleotide metabolism

De novo pyrimidine biosynthesis, glutamine (+ PRPP) => UMP (module M00051, complete in this genome):
Step 1: L-Glutamine => Carbamoyl phosphate. 2 ATP + L-Glutamine + HCO3- + H2O <=> 2 ADP + Orthophosphate + L-Glutamate + Carbamoyl phosphate (R00575, EC 6.3.5.5). Catalysed by carbamoyl-phosphate synthase large subunit: carB (LH86_08800), LH86_18410; carbamoyl-phosphate synthase small subunit: LH86_08795.
Step 2: Carbamoyl phosphate => N-Carbamoyl-L-aspartate. Carbamoyl phosphate + L-Aspartate <=> Orthophosphate + N-Carbamoyl-L-aspartate (R01397, EC 2.1.3.2). Catalysed by aspartate carbamoyltransferase catalytic subunit: LH86_02595; aspartate carbamoyltransferase regulatory subunit: LH86_02600.
Step 3: N-Carbamoyl-L-aspartate <=> (S)-Dihydroorotate. (S)-Dihydroorotate + H2O <=> N-Carbamoyl-L-aspartate (R01993, EC 3.5.2.3). Catalysed by dihydroorotase: LH86_12855, LH86_07330, LH86_12525.
Step 4: (S)-Dihydroorotate <=> Orotate. (S)-Dihydroorotate + Quinone <=> Orotate + Hydroquinone (R01868, EC 1.3.5.2). Catalysed by dihydroorotate dehydrogenase: LH86_12305.
Step 5: Orotate + 5-Phospho-alpha-D-ribose 1-diphosphate <=> Orotidine 5'-phosphate. Orotidine 5'-phosphate + Diphosphate <=> Orotate + 5-Phospho-alpha-D-ribose 1-diphosphate (R01870, EC 2.4.2.10). Catalysed by orotate phosphoribosyltransferase: pyrE (LH86_05460).
Step 6: Orotidine 5'-phosphate => UMP. Orotidine 5'-phosphate <=> UMP + CO2 (R00965, EC 4.1.1.23). Catalysed by orotidine-5'-phosphate decarboxylase: LH86_16915.

Pyrimidine deoxyribonucleotide biosynthesis, UDP => dTTP (module M00938, complete in this genome):
Step 1: UDP => dUDP. dUDP + Thioredoxin disulfide + H2O <=> Thioredoxin + UDP (R02018, EC 1.17.4.1). Catalysed by ribonucleoside-diphosphate reductase alpha chain: LH86_00710, LH86_20035; ribonucleoside-diphosphate reductase beta chain: LH86_20040, LH86_00715.
Step 2: dUDP <=> dUTP. ATP + dUDP <=> ADP + dUTP (R02331, EC 2.7.4.6). Catalysed by nucleoside-diphosphate kinase: LH86_21700.
Step 3: dUTP => dUMP. dUTP + H2O <=> dUMP + Diphosphate (R02100, EC 3.6.1.23). Catalysed by dUTP diphosphatase: LH86_05470.
Step 4: dUMP => dTMP. dUMP + 5,10-Methylenetetrahydrofolate <=> Dihydrofolate + dTMP (R02101, EC 2.1.1.45). Catalysed by thymidylate synthase: LH86_01335.
Step 5: dTMP => dTDP. ATP + dTMP <=> ADP + dTDP (R02094, EC 2.7.4.9). Catalysed by dTMP kinase: LH86_13045.
Step 6: dTDP <=> dTTP. ATP + dTDP <=> ADP + dTTP (R02093, EC 2.7.4.6). Catalysed by nucleoside-diphosphate kinase: LH86_21700.

Pyrimidine ribonucleotide biosynthesis, UMP => UDP/UTP,CDP/CTP (module M00052, complete in this genome):
Step 1: UMP <=> UDP. ATP + UMP <=> ADP + UDP (R00158, EC 2.7.4.22). Catalysed by uridylate kinase: LH86_09335.
Step 2: UDP <=> UTP. ATP + UDP <=> ADP + UTP (R00156, EC 2.7.4.6). Catalysed by nucleoside-diphosphate kinase: LH86_21700.
Step 3: UTP => CTP. ATP + UTP + Ammonia <=> ADP + Orthophosphate + CTP (R00571, EC 6.3.4.2). Catalysed by CTP synthase: pyrG (LH86_01135). Alternatively: ATP + UTP + L-Glutamine + H2O <=> ADP + Orthophosphate + CTP + L-Glutamate (R00573, EC 6.3.4.2). Catalysed by CTP synthase: pyrG.
Step 4: CTP <=> CDP. ATP + CDP <=> ADP + CTP (R00570, EC 2.7.4.6). Catalysed by nucleoside-diphosphate kinase: LH86_21700.

Deoxyribonucleotide biosynthesis, ADP/GDP/CDP/UDP => dATP/dGTP/dCTP/dUTP (module M00053, complete in this genome):
Step 1: ADP => dADP. dADP + Thioredoxin disulfide + H2O <=> Thioredoxin + ADP (R02017, EC 1.17.4.1). Catalysed by ribonucleoside-diphosphate reductase alpha chain: LH86_00710, LH86_20035; ribonucleoside-diphosphate reductase beta chain: LH86_20040, LH86_00715.
Step 2: dADP => dATP. ATP + dADP <=> ADP + dATP (R01137, EC 2.7.4.6). Catalysed by nucleoside-diphosphate kinase: LH86_21700.
Step 3: New starting compound: GDP => dGDP. dGDP + Thioredoxin disulfide + H2O <=> GDP + Thioredoxin (R02019, EC 1.17.4.1). Catalysed by ribonucleoside-diphosphate reductase alpha chain: LH86_00710, LH86_20035; ribonucleoside-diphosphate reductase beta chain: LH86_20040, LH86_00715.
Step 4: dGDP => dGTP. ATP + dGDP <=> ADP + dGTP (R01857, EC 2.7.4.6). Catalysed by nucleoside-diphosphate kinase: LH86_21700.
Step 5: New starting compound: CDP => dCDP. dCDP + Thioredoxin disulfide + H2O <=> Thioredoxin + CDP (R02024, EC 1.17.4.1). Catalysed by ribonucleoside-diphosphate reductase alpha chain: LH86_00710, LH86_20035; ribonucleoside-diphosphate reductase beta chain: LH86_20040, LH86_00715.
Step 6: dCDP <=> dCTP. ATP + dCDP <=> ADP + dCTP (R02326, EC 2.7.4.6). Catalysed by nucleoside-diphosphate kinase: LH86_21700.
Step 7: New starting compound: UDP => dUDP. Reaction R02018 (LH86_00710, LH86_20035, LH86_20040, LH86_00715), as in step 1 of module M00938.
Step 8: dUDP <=> dUTP. Reaction R02331 (LH86_21700), as in step 2 of module M00938.

Further reactions:
3-Oxopropanoate => 3-Hydroxypropanoate. 3-Hydroxypropanoate + NADP+ <=> 3-Oxopropanoate + NADPH + H+ (R09289, EC 1.1.1.-). Catalysed by 3-hydroxy acid dehydrogenase / malonic semialdehyde reductase: LH86_15230.
Uracil => UMP. UMP + Diphosphate <=> Uracil + 5-Phospho-alpha-D-ribose 1-diphosphate (R00966, EC 2.4.2.9). Catalysed by uracil phosphoribosyltransferase: upp (LH86_21505).
UMP => Uridine. UMP + H2O <=> Uridine + Orthophosphate (R00963, EC 3.1.3.5, 3.1.3.-). Catalysed by 5'-nucleotidase: LH86_10960; 5'/3'-nucleotidase: surE (LH86_00975), LH86_11435; pyrimidine 5'-nucleotidase: LH86_08525; 5'-nucleotidase / UDP-sugar diphosphatase: ushA (LH86_21225).
Uridine => UMP. ATP + Uridine <=> ADP + UMP (R00964, EC 2.7.1.48). Catalysed by uridine kinase: LH86_19375.
UMP => Uracil. UMP + H2O <=> Uracil + D-Ribose 5-phosphate (R12955, EC 3.2.2.10). Catalysed by pyrimidine/purine-5'-nucleotide nucleosidase: LH86_01205.
Uridine => UMP. UTP + Uridine <=> UDP + UMP (R00967). Catalysed by uridine kinase: LH86_19375.
Uridine => UMP. GTP + Uridine <=> GDP + UMP (R00968, EC 2.7.1.48). Catalysed by uridine kinase: LH86_19375.
Uridine => UMP. ITP + Uridine <=> IDP + UMP (R00970). Catalysed by uridine kinase: LH86_19375.
Uridine => Uracil. Uridine + H2O <=> Uracil + D-Ribose (R01080, EC 3.2.2.3, 3.2.2.8). Catalysed by non-specific riboncleoside hydrolase: LH86_08785.
Uridine <=> Uracil. Uridine + Orthophosphate <=> Uracil + alpha-D-Ribose 1-phosphate (R01876, EC 2.4.2.2, 2.4.2.3). Catalysed by uridine phosphorylase: LH86_06145, LH86_02375; purine/pyrimidine-nucleoside phosphorylase: LH86_10085.
Uridine => UMP. dGTP + Uridine <=> dGDP + UMP (R01880). Catalysed by uridine kinase: LH86_19375.
Uridine => UMP. dTTP + Uridine <=> dTDP + UMP (R02097). Catalysed by uridine kinase: LH86_19375.
Uridine => UMP. dCTP + Uridine <=> dCDP + UMP (R02327). Catalysed by uridine kinase: LH86_19375.
Uridine => UMP. dUTP + Uridine <=> dUDP + UMP (R02332). Catalysed by uridine kinase: LH86_19375.
dUMP => dUDP. ATP + dUMP <=> ADP + dUDP (R02098, EC 2.7.4.9). Catalysed by dTMP kinase: LH86_13045.
dUMP => Deoxyuridine. dUMP + H2O <=> Deoxyuridine + Orthophosphate (R02102, EC 3.1.3.5, 3.1.3.89, 3.1.3.-). Catalysed by 5'-nucleotidase: LH86_10960; 5'/3'-nucleotidase: surE, LH86_11435; 5'-deoxynucleotidase: LH86_20215; pyrimidine 5'-nucleotidase: LH86_08525; 5'-nucleotidase / UDP-sugar diphosphatase: ushA.
Deoxyuridine => dUMP. ATP + Deoxyuridine <=> ADP + dUMP (R02099, EC 2.7.1.21). Catalysed by thymidine kinase: LH86_17215.
Deoxyuridine <=> Uracil. Deoxyuridine + Orthophosphate <=> Uracil + 2-Deoxy-D-ribose 1-phosphate (R02484, EC 2.4.2.3, 2.4.2.4). Catalysed by uridine phosphorylase: LH86_06145, LH86_02375; thymidine phosphorylase: LH86_08565.
dTMP => Thymidine. dTMP + H2O <=> Thymidine + Orthophosphate (R01569, EC 3.1.3.5, 3.1.3.89, 3.1.3.-). Catalysed by 5'-nucleotidase: LH86_10960; 5'/3'-nucleotidase: surE, LH86_11435; 5'-deoxynucleotidase: LH86_20215; pyrimidine 5'-nucleotidase: LH86_08525; 5'-nucleotidase / UDP-sugar diphosphatase: ushA.
Thymidine => dTMP. ATP + Thymidine <=> ADP + dTMP (R01567, EC 2.7.1.21). Catalysed by thymidine kinase: LH86_17215.
dTMP => Thymine. dTMP + H2O <=> Thymine + 2-Deoxy-D-ribose 1-phosphate (R12956, EC 3.2.2.10). Catalysed by pyrimidine/purine-5'-nucleotide nucleosidase: LH86_01205.
Thymidine <=> Thymine + 2-Deoxy-D-ribose 1-phosphate. Thymidine + Orthophosphate <=> Thymine + 2-Deoxy-D-ribose 1-phosphate (R01570, EC 2.4.2.2, 2.4.2.4). Catalysed by thymidine phosphorylase: LH86_08565; purine/pyrimidine-nucleoside phosphorylase: LH86_10085.
dTTP => dTMP. dTTP + H2O <=> dTMP + Diphosphate (R11323, EC 3.6.1.9, 3.6.1.-). Catalysed by nucleoside triphosphate diphosphatase: mazG (LH86_01140); nucleoside triphosphate pyrophosphatase: LH86_03095.
UTP => UMP. UTP + H2O <=> UMP + Diphosphate (R00662, EC 3.6.1.9, 3.6.1.-). Catalysed by nucleoside triphosphate diphosphatase: mazG; nucleoside triphosphate pyrophosphatase: LH86_03095; UTP pyrophosphatase: LH86_07850.
UTP => dUTP. UTP + Formate <=> dUTP + CO2 + H2O (R11635, EC 1.1.98.6). Catalysed by ribonucleoside-triphosphate reductase (formate): LH86_02645.
CTP => CMP. CTP + H2O <=> CMP + Diphosphate (R00515, EC 3.6.1.65, 3.6.1.9, 3.6.1.-). Catalysed by nucleoside triphosphate diphosphatase: mazG; nucleoside triphosphate pyrophosphatase: LH86_03095; (d)CTP diphosphatase: LH86_13640.
CMP => Cytosine. CMP + H2O <=> Cytosine + D-Ribose 5-phosphate (R00510, EC 3.2.2.10). Catalysed by pyrimidine/purine-5'-nucleotide nucleosidase: LH86_01205.
Cytosine <=> Cytidine. Cytidine + Orthophosphate <=> Cytosine + alpha-D-Ribose 1-phosphate (R02296, EC 2.4.2.2). Catalysed by purine/pyrimidine-nucleoside phosphorylase: LH86_10085.
Cytidine => CMP. ATP + Cytidine <=> ADP + CMP (R00513, EC 2.7.1.48). Catalysed by uridine kinase: LH86_19375.
CMP => Cytidine. CMP + H2O <=> Cytidine + Orthophosphate (R00511, EC 3.1.3.5, 3.1.3.-). Catalysed by 5'-nucleotidase: LH86_10960; 5'/3'-nucleotidase: surE, LH86_11435; pyrimidine 5'-nucleotidase: LH86_08525; 5'-nucleotidase / UDP-sugar diphosphatase: ushA.
Cytidine => CMP. UTP + Cytidine <=> UDP + CMP (R00516). Catalysed by uridine kinase: LH86_19375.
CMP <=> CDP. ATP + CMP <=> ADP + CDP (R00512, EC 2.7.4.25). Catalysed by CMP/dCMP kinase: cmk (LH86_12160).
dCTP => dCMP. dCTP + H2O <=> dCMP + Diphosphate (R01668, EC 3.6.1.65). Catalysed by (d)CTP diphosphatase: LH86_13640.
dCMP => Deoxycytidine. dCMP + H2O <=> Deoxycytidine + Orthophosphate (R01664, EC 3.1.3.5, 3.1.3.89, 3.1.3.-). Catalysed by 5'-nucleotidase: LH86_10960; 5'/3'-nucleotidase: surE, LH86_11435; 5'-deoxynucleotidase: LH86_20215; pyrimidine 5'-nucleotidase: LH86_08525; 5'-nucleotidase / UDP-sugar diphosphatase: ushA.
dCMP <=> dCDP. ATP + dCMP <=> ADP + dCDP (R01665, EC 2.7.4.25). Catalysed by CMP/dCMP kinase: cmk.
2'-Deoxy-5-hydroxymethylcytidine-5'-diphosphate => 2'-Deoxy-5-hydroxymethylcytidine-5'-triphosphate. 2'-Deoxy-5-hydroxymethylcytidine-5'-diphosphate + ATP <=> 2'-Deoxy-5-hydroxymethylcytidine-5'-triphosphate + ADP (R00139, EC 2.7.4.6). Catalysed by nucleoside-diphosphate kinase: LH86_21700.
Deoxycytidine => Deoxyuridine. Deoxycytidine + H2O <=> Deoxyuridine + Ammonia (R02485, EC 3.5.4.5). Catalysed by cytidine deaminase: LH86_19730.
dCTP => dUTP. dCTP + H2O <=> dUTP + Ammonia (R02325, EC 3.5.4.13). Catalysed by dCTP deaminase: LH86_19370.
Cytidine => CMP. GTP + Cytidine <=> GDP + CMP (R00517, EC 2.7.1.48). Catalysed by uridine kinase: LH86_19375.
Cytidine => CMP. dATP + Cytidine <=> dADP + CMP (R01548). Catalysed by uridine kinase: LH86_19375.
Cytidine => Uridine. Cytidine + H2O <=> Uridine + Ammonia (R01878, EC 3.5.4.5). Catalysed by cytidine deaminase: LH86_19730.
Cytidine => CMP. dGTP + Cytidine <=> dGDP + CMP (R02091). Catalysed by uridine kinase: LH86_19375.
Cytidine => Cytosine. Cytidine + H2O <=> Cytosine + D-Ribose (R02137, EC 3.2.2.8). Catalysed by non-specific riboncleoside hydrolase: LH86_08785.
Cytidine => CMP. dCTP + Cytidine <=> dCDP + CMP (R02371). Catalysed by uridine kinase: LH86_19375.
Cytidine => CMP. dUTP + Cytidine <=> dUDP + CMP (R02372). Catalysed by uridine kinase: LH86_19375.
CTP => dCTP. CTP + Formate <=> dCTP + CO2 + H2O (R11636, EC 1.1.98.6). Catalysed by ribonucleoside-triphosphate reductase (formate): LH86_02645.
2',3'-Cyclic UMP => 3'-UMP. 2',3'-Cyclic UMP + H2O <=> 3'-UMP (R03538, EC 3.1.4.16). Catalysed by 2',3'-cyclic-nucleotide 2'-phosphodiesterase / 3'-nucleotidase: cpdB (LH86_07680).
3'-UMP => Uridine. 3'-UMP + H2O <=> Uridine + Orthophosphate (R01877, EC 3.1.3.6). Catalysed by 2',3'-cyclic-nucleotide 2'-phosphodiesterase / 3'-nucleotidase: cpdB; 5'/3'-nucleotidase: surE, LH86_11435.
2',3'-Cyclic CMP => 3'-CMP. 2',3'-Cyclic CMP + H2O <=> 3'-CMP (R03929, EC 3.1.4.16). Catalysed by 2',3'-cyclic-nucleotide 2'-phosphodiesterase / 3'-nucleotidase: cpdB.
3'-CMP => Cytidine. 3'-CMP + H2O <=> Cytidine + Orthophosphate (R02370, EC 3.1.3.6). Catalysed by 2',3'-cyclic-nucleotide 2'-phosphodiesterase / 3'-nucleotidase: cpdB; 5'/3'-nucleotidase: surE, LH86_11435.

Modules complete in this genome:
De novo pyrimidine biosynthesis, glutamine (+ PRPP) => UMP (M00051)
Pyrimidine ribonucleotide biosynthesis, UMP => UDP/UTP,CDP/CTP (M00052)
Deoxyribonucleotide biosynthesis, ADP/GDP/CDP/UDP => dATP/dGTP/dCTP/dUTP (M00053)
Pyrimidine deoxyribonucleotide biosynthesis, UDP => dTTP (M00938)
